Lreu_draft_3_refined_part02 (Lactobacillus_reuteri_MM41A_GEM): Peptidoglycan Metabolism
Organism: Limosilactobacillus reuteri
6 reactions and 4 genes.
The model file names no subsystems; reactions are grouped by the subsystem or pathway that their identifiers have in BiGG, VMH, KEGG or MetaCyc, so a group may be only a fragment of its pathway.

reaction | equation | compartment | EC | gene rule | PMID
UAAGLS1: UDP N acetylmuramoyl L alanyl D glutamate lysine synthetase alpha glutamate | ATP + L-Lysine + UDP-N-acetylmuramoyl-L-alanyl-D-glutamate → ADP + 2 H+ + Phosphate + UDP-N-acetylmuramoyl-L-alanyl-D-glutamyl-L-lysine | cytosol | 6.3.2.7 | MBLCLPDI_00499 | -
UGLDDS1: UDP N acetylmuramoyl L alanyl D glutamyl L lysyl D alanyl D alanine synthetase alpha glutamate | D-Alanyl-D-alanine + ATP + UDP-N-acetylmuramoyl-L-alanyl-D-glutamyl-L-lysine → ADP + Phosphate + UDP-N-acetylmuramoyl-L-alanyl-D-glutamyl-L-lysyl-D-alanyl-D-alanine | cytosol | 6.3.2.4, 6.3.2.10 | MBLCLPDI_00261 | -
PAPPT1: Phospho N acetylmuramoyl pentapeptide transferase alpha glutamate | UDP-N-acetylmuramoyl-L-alanyl-D-glutamyl-L-lysyl-D-alanyl-D-alanine + Undecaprenyl phosphate → Undecaprenyl-diphospho-N-acetylmuramoyl-L-alanyl-D-glutamyl-L-lysyl-D-alanyl-D-alanine + UMP | cytosol | 2.7.8.13 | MBLCLPDI_00670 | -
UAGPT1: UDP N acetylglucosamine N acetylmuramyl pentapeptide pyrophosphoryl undecaprenol N acetylglucosamine transferase | Undecaprenyl-diphospho-N-acetylmuramoyl-L-alanyl-D-glutamyl-L-lysyl-D-alanyl-D-alanine + UDP-N-acetyl-D-glucosamine → H+ + Undecaprenyl-diphospho-N-acetylmuramoyl-(N-acetylglucosamine)-L-alanyl-D-glutamyl-L-lysyl-D-alanyl-D-alanine + UDP | cytosol | 2.4.1.227 | MBLCLPDI_00672 | -
UGLDDS2: UDP-N-acetylmuramoyl-L-alanyl-D-glutamyl-L-lysyl-D-alanyl-D-alanine synthetase (gamma-glutamate) | D-Alanyl-D-alanine + ATP + UDP-N-acetylmuramoyl-L-alanyl-gamma-D-glutamyl-L-lysine → ADP + H+ + Phosphate + UDP-N-acetylmuramoyl-L-alanyl-gamma-D-glutamyl-L-lysyl-D-alanyl-D-alanine | cytosol | 6.3.2.10 | MBLCLPDI_00261 | -
UGMDDS2: UDP-N-acetylmuramoyl-L-alanyl-D-glutamyl-meso-2,6-diaminopimeloyl-D-alanyl-D-lactate synthetase | D-Alanyl-D-lactate + ATP + UDP-N-acetylmuramoyl-L-alanyl-D-gamma-glutamyl-meso-2,6-diaminopimelate → ADP + H+ + Phosphate + UDP-N-acetylmuramoyl-L-alanyl-D-glutamyl-meso-2,6-diaminopimeloyl-D-alanyl-D-lactate | cytosol | - | MBLCLPDI_00261 | -

Genes: MBLCLPDI_00670, MBLCLPDI_00499, MBLCLPDI_00672, MBLCLPDI_00261